AGORA2 Enterococcus faecium UAA951: genome-scale metabolic model of Enterococcus faecium UAA951 (version 2.01)
AGORA2 reconstructs the metabolism of human-associated microbes: drafts from KBase/ModelSEED refined with the DEMETER pipeline (Heinken et al. 2023, PMID 36658342).

The model has 1073 reactions, 949 metabolites and 726 genes. Metabolites by compartment: cytosol 799, extracellular space 150.

Subsystems (reactions, genes):
- Exchange/demand reaction: 163, 116
- Transport, extracellular: 158, 174
- Glycerophospholipid metabolism: 112, 20
- Fatty acid synthesis: 101, 6
- Cell wall biosynthesis: 57, 26
- Nucleotide interconversion: 57, 31
- Glycolysis/gluconeogenesis: 29, 40
- Pentose phosphate pathway: 24, 21
- Pyrimidine synthesis: 22, 15
- Ubiquinone and other terpenoid-quinone biosynthesis: 19, 2
- Pyruvate metabolism: 18, 20
- Peptide metabolism: 18, 3
- Arginine and proline metabolism: 12, 13
- Methionine and cysteine metabolism: 12, 17
- Terpenoid backbone biosynthesis: 12, 5
- Pentose and glucuronate interconversions: 11, 12
- Aminosugar metabolism: 11, 10
- Purine synthesis: 11, 12
- Phenylalanine metabolism: 11, 14
- Folate metabolism: 11, 14
- Fructose and mannose metabolism: 11, 10
- Galactose metabolism: 10, 11
- NAD metabolism: 10, 8
- CoA synthesis: 9, 9
- Starch and sucrose metabolism: 9, 10
- Glycine, serine, alanine, and threonine metabolism: 8, 8
- Lysine metabolism: 7, 6
- Purine catabolism: 7, 6
- Valine, leucine, and isoleucine metabolism: 7, 4
- Plant polysaccharide degradation: 7, 4
- Pyrimidine catabolism: 7, 6
- Citric acid cycle: 7, 6
- Vitamin B12 metabolism: 6, 0
- Alanine and aspartate metabolism: 6, 8
- Reactions with no subsystem: 6, 6
- Tyrosine metabolism: 5, 8
- Glutamate metabolism: 5, 5
- Squalene and cholesterol synthesis: 5, 5
- Thiamine metabolism: 5, 6
- Propanoate metabolism: 4, 4
- Nucleotide salvage pathway: 4, 4
- Glutathione metabolism: 4, 5
- Drug metabolism: 4, 2
- Cholesterol metabolism: 4, 4
- Vitamin B6 metabolism: 4, 5
- Vitamin B2 metabolism: 4, 5
- Bile acid metabolism: 4, 3
- Glyoxylate and dicarboxylate metabolism: 3, 2
- Inositol phosphate metabolism: 3, 1
- ROS detoxification: 3, 3
- Benzoate degradation: 2, 2
- Butanoate metabolism: 2, 1
- Fatty acid oxidation: 2, 3
- Nucleotide sugar metabolism: 2, 3
- Urea cycle: 2, 1
- Phosphonate and phosphinate metabolism: 1, 1
- Ascorbate and aldarate metabolism: 1, 1
- Biotin metabolism: 1, 3
- Heme synthesis: 1, 1
- Heparan sulfate degradation: 1, 2
- tRNA Charging: 1, 1
- Miscellaneous: 1, 0
- Selenoamino acid metabolism: 1, 1
- Biosynthesis of siderophore group nonribosomal peptides: 1, 2
- Aminophosphonate metabolism: 1, 2
- Oxidative phosphorylation: 1, 1
- Lipoate metabolism: 1, 1
- Lipopolysaccharide biosynthesis: 1, 1
- Others: 1, 1
- Sulfur metabolism: 1, 2
- Unassigned: 1, 3